A KEGG organism pathway
Organism: Mycobacterium sp. MS1601 (Prokaryotes > Bacteria > Actinomycetota > Mycobacterium)
Derived from the reference map by orthology, which does not show that the pathway is active here.
Only part of this genome's gene assignments is listed here.

## Reactions
  D-Glucose 1-phosphate => ADP-glucose. ATP + D-Glucose 1-phosphate <=> Diphosphate + ADP-glucose (R00948, EC 2.7.7.27). Catalysed by glucose-1-phosphate adenylyltransferase: BVC93_18515.
  D-Glucose 1-phosphate => UDP-glucose. UTP + D-Glucose 1-phosphate <=> Diphosphate + UDP-glucose (R00289, EC 2.7.7.9). Catalysed by UTP--glucose-1-phosphate uridylyltransferase: BVC93_06370.
  D-Glucose 1-phosphate <=> D-Glucose 6-phosphate (R08639, EC 5.4.2.2). Catalysed by phosphoglucomutase: BVC93_00875.
  D-Glucose 1-phosphate => CDP-glucose. CTP + D-Glucose 1-phosphate <=> Diphosphate + CDP-glucose (R00956, EC 2.7.7.33). Catalysed by glucose-1-phosphate cytidylyltransferase: BVC93_05100.
  D-Glucose => D-Glucose 6-phosphate. ATP + D-Glucose <=> ADP + D-Glucose 6-phosphate (R00299, EC 2.7.1.2). Catalysed by glucokinase: BVC93_04590.
  D-Glucose 6-phosphate <=> D-Fructose 6-phosphate (R00771, EC 5.3.1.9). Catalysed by glucose-6-phosphate isomerase: BVC93_06625.
  6-Phospho-beta-D-glucosyl-(1,4)-D-glucose => D-Glucose 6-phosphate + D-Glucose. 6-Phospho-beta-D-glucosyl-(1,4)-D-glucose + H2O <=> D-Glucose + D-Glucose 6-phosphate (R00839, EC 3.2.1.86). Catalysed by 6-phospho-beta-glucosidase: BVC93_27390; 6-phospho-beta-glucosidase: BVC93_03310.
  Maltose => D-Glucose. Maltose + H2O <=> 2 D-Glucose (R00028, EC 3.2.1.20). Catalysed by alpha-glucosidase: BVC93_19425.
  Maltose => alpha-Maltose 1-phosphate. ATP + Maltose <=> ADP + alpha-Maltose 1-phosphate (R09945, EC 2.7.1.175). Catalysed by maltokinase: BVC93_14495.
  Sucrose => D-Glucose + D-Fructose. Sucrose + H2O <=> D-Fructose + D-Glucose (R00801, EC 3.2.1.20). Catalysed by alpha-glucosidase: BVC93_19425.
  D-Fructose => D-Fructose 6-phosphate. ATP + D-Fructose <=> ADP + D-Fructose 6-phosphate (R00760, EC 2.7.1.4). Catalysed by fructokinase: BVC93_06870.

This pathway is Starch and sucrose metabolism - Mycobacterium sp. MS1601.
KEGG pathway myw00500
Class: Metabolism > Carbohydrate metabolism

## Modules complete in this genome
  Glycogen biosynthesis, glucose-1P => glycogen/starch (M00854)
